# Microbial metabolism in diverse environments - Chryseobacterium sp. StRB126 (part 2 of 2)
KEGG pathway chz01120
Organism: Chryseobacterium sp. StRB126 (Prokaryotes > Bacteria > Bacteroidota > Chryseobacterium)
Projected from a reference pathway through KEGG orthologs, so not all of it need apply to this organism.

Further reactions:
  Thiosulfate <=> Tetrathionate. 2 Thiosulfate + Decylubiquinone <=> Tetrathionate + Decylubiquinol (R07177, EC 1.8.5.2). Catalysed by thiosulfate dehydrogenase (quinone): CHSO_3695; thiosulfate dehydrogenase (quinone) large subunit: CHSO_2639.
  Acetaldehyde <=> Acetate. Acetaldehyde + NAD+ + H2O <=> Acetate + NADH + H+ (R00710, EC 1.2.1.3). Catalysed by aldehyde dehydrogenase (NAD+): ywdH (CHSO_2838).
  Acetaldehyde <=> Acetate. Acetaldehyde + NADP+ + H2O <=> Acetate + NADPH + H+ (R00711, EC 1.2.1.-). Catalysed by aldehyde dehydrogenase: aldA5 (CHSO_3821).
  Glycolate <=> Glyoxylate. Glycolate + NAD+ <=> Glyoxylate + NADH + H+ (R00717, EC 1.1.1.26). Catalysed by glyoxylate reductase: gyaR.
  Succinate + 2-Hydroxy-2,4-pentadienoate <=> 2-Hydroxy-6-oxonona-2,4-diene-1,9-dioate. 2-Hydroxy-2,4-pentadienoate + Succinate <=> 2-Hydroxy-6-oxonona-2,4-diene-1,9-dioate + H2O (R02603, EC 3.7.1.14). Catalysed by 2-hydroxy-6-oxonona-2,4-dienedioate hydrolase: mhpC.
  Succinate <=> Succinyl-CoA. Succinyl-CoA + Acetate <=> Acetyl-CoA + Succinate (R10343, EC 2.8.3.18). Catalysed by succinyl-CoA:acetate CoA-transferase: ygfH (CHSO_1208).
  Fumarate + Acetoacetate <=> 4-Fumarylacetoacetate. Acetoacetate + Fumarate <=> 4-Fumarylacetoacetate + H2O (R01364, EC 3.7.1.2). Catalysed by fumarylacetoacetase: CHSO_1203.
  (S)-Malate <=> Glyoxylate. (S)-Malate + CoA <=> Acetyl-CoA + H2O + Glyoxylate (R00472, EC 2.3.3.9). Catalysed by malate synthase: mls (CHSO_4128).
  Pyruvate <=> Phosphoenolpyruvate. ATP + Pyruvate <=> ADP + Phosphoenolpyruvate (R00200, EC 2.7.1.40). Catalysed by pyruvate kinase: CHSO_4458.
  Pyruvate <=> Acetyl-CoA. Pyruvate + CoA + NAD+ <=> Acetyl-CoA + CO2 + NADH + H+ (R00209, EC 1.2.1.104). Catalysed by pyruvate dehydrogenase E1 component subunit alpha: pdhA (CHSO_2330); pyruvate dehydrogenase E1 component subunit beta: CHSO_4095; dihydrolipoyl dehydrogenase: CHSO_1819, CHSO_2966, CHSO_3505; pyruvate dehydrogenase E2 component (dihydrolipoyllysine-residue acetyltransferase): dlaT (CHSO_2331).
  Succinate semialdehyde <=> Succinate. Succinate semialdehyde + NAD+ + H2O <=> Succinate + NADH + H+ (R00713, EC 1.2.1.16). Catalysed by succinate-semialdehyde dehydrogenase / glutarate-semialdehyde dehydrogenase: CHSO_4459.
  Succinate semialdehyde <=> Succinate. Succinate semialdehyde + NADP+ + H2O <=> Succinate + NADPH + H+ (R00714, EC 1.2.1.16, 1.2.1.79). Catalysed by succinate-semialdehyde dehydrogenase / glutarate-semialdehyde dehydrogenase: CHSO_4459.
  (S)-3-Hydroxybutanoyl-CoA <=> Acetoacetyl-CoA. (S)-3-Hydroxybutanoyl-CoA + NADP+ <=> Acetoacetyl-CoA + NADPH + H+ (R01976, EC 1.1.1.157). Catalysed by 3-hydroxybutyryl-CoA dehydrogenase: CHSO_0751, CHSO_3145.
  2-Oxoglutarate <=> Succinyl-CoA. 2-Oxoglutarate + CoA + NAD+ <=> Succinyl-CoA + CO2 + NADH + H+ (R08549, EC 1.2.1.105). Catalysed by 2-oxoglutarate dehydrogenase E1 component: CHSO_2845; dihydrolipoyl dehydrogenase: CHSO_1819, CHSO_2966, CHSO_3505; 2-oxoglutarate dehydrogenase E2 component (dihydrolipoamide succinyltransferase): bfmBB (CHSO_2826), CHSO_2844.
  L-Glutamate <=> L-Glutamyl-tRNA(Glu). tRNA(Glu) + L-Glutamate + ATP <=> L-Glutamyl-tRNA(Glu) + Diphosphate + AMP (R05578, EC 6.1.1.17). Catalysed by glutamyl-tRNA synthetase: CHSO_4546.
  L-Glutamyl-tRNA(Glu) <=> (S)-4-Amino-5-oxopentanoate. L-Glutamyl-tRNA(Glu) + NADPH + H+ <=> (S)-4-Amino-5-oxopentanoate + tRNA(Glu) + NADP+ (R04109, EC 1.2.1.70). Catalysed by glutamyl-tRNA reductase: CHSO_0356.
  (S)-4-Amino-5-oxopentanoate <=> 5-Aminolevulinate. 5-Aminolevulinate <=> (S)-4-Amino-5-oxopentanoate (R02272, EC 5.4.3.8). Catalysed by glutamate-1-semialdehyde 2,1-aminomutase: hemL (CHSO_3843).
  5-Aminolevulinate <=> Porphobilinogen. 2 5-Aminolevulinate <=> Porphobilinogen + 2 H2O (R00036, EC 4.2.1.24). Catalysed by porphobilinogen synthase: CHSO_3968.
  Porphobilinogen <=> Hydroxymethylbilane. 4 Porphobilinogen + H2O <=> Hydroxymethylbilane + 4 Ammonia (R00084, EC 2.5.1.61). Catalysed by hydroxymethylbilane synthase: CHSO_0357.
  Uroporphyrinogen III <=> Precorrin 2. 2 S-Adenosyl-L-methionine + Uroporphyrinogen III <=> 2 S-Adenosyl-L-homocysteine + Precorrin 2 (R03194, EC 2.1.1.107). Catalysed by uroporphyrin-III C-methyltransferase / precorrin-2 dehydrogenase / sirohydrochlorin ferrochelatase: cysG2 (CHSO_2648).
  Precorrin 2 <=> Sirohydrochlorin. Precorrin 2 + NAD+ <=> Sirohydrochlorin + NADH + H+ (R03947, EC 1.3.1.76). Catalysed by uroporphyrin-III C-methyltransferase / precorrin-2 dehydrogenase / sirohydrochlorin ferrochelatase: cysG2.
  Isocitrate <=> Glyoxylate. Isocitrate <=> Succinate + Glyoxylate (R00479, EC 4.1.3.1). Catalysed by isocitrate/methylisocitrate lyase: aceA.
  3-Phospho-D-glycerate <=> 3-Phosphonooxypyruvate. 3-Phospho-D-glycerate + NAD+ <=> 3-Phosphonooxypyruvate + NADH + H+ (R01513, EC 1.1.1.95). Catalysed by D-3-phosphoglycerate dehydrogenase / 2-oxoglutarate reductase: serA2 (CHSO_1762), CHSO_2252, CHSO_4699.
  D-Glyceraldehyde 3-phosphate <=> 3-Phospho-D-glycerate. D-Glyceraldehyde 3-phosphate + NADP+ + H2O <=> 3-Phospho-D-glycerate + NADPH + H+ (R01058, EC 1.2.1.9). Catalysed by glyceraldehyde-3-phosphate dehydrogenase (NADP+): gapN (CHSO_3129).
  D-Ribose 5-phosphate <=> 5-Phospho-alpha-D-ribose 1-diphosphate. ATP + D-Ribose 5-phosphate <=> AMP + 5-Phospho-alpha-D-ribose 1-diphosphate (R01049, EC 2.7.6.1). Catalysed by ribose-phosphate pyrophosphokinase: CHSO_0362.
  L-Serine <=> O-Acetyl-L-serine. L-Serine + Acetyl-CoA <=> O-Acetyl-L-serine + CoA (R00586, EC 2.3.1.30). Catalysed by serine O-acetyltransferase: CHSO_0218, cysE (CHSO_2646), CHSO_4000.
  Hydrogen sulfide + O-Acetyl-L-serine <=> Acetate + L-Cysteine. O-Acetyl-L-serine + Hydrogen sulfide <=> L-Cysteine + Acetate (R00897, EC 2.5.1.47). Catalysed by cysteine synthase: CHSO_2647.
  L-Serine <=> 5,10-Methylenetetrahydromethanopterin. L-Serine + 5,6,7,8-Tetrahydromethanopterin <=> 5,10-Methylenetetrahydromethanopterin + Glycine + H2O (R09099, EC 2.1.2.1). Catalysed by glycine hydroxymethyltransferase: CHSO_4009.
  2-Phospho-D-glycerate <=> 3-Phospho-D-glycerate (R01518, EC 5.4.2.11, 5.4.2.12). Catalysed by 2,3-bisphosphoglycerate-dependent phosphoglycerate mutase: gpmA (CHSO_2562); 2,3-bisphosphoglycerate-independent phosphoglycerate mutase: CHSO_2305.
  alpha-D-Glucose 6-phosphate <=> beta-D-Fructose 6-phosphate (R02740, EC 5.3.1.9). Catalysed by glucose-6-phosphate isomerase: CHSO_4753.
  Homogentisate <=> 4-Maleylacetoacetate. Homogentisate + Oxygen <=> 4-Maleylacetoacetate (R02519, EC 1.13.11.5). Catalysed by homogentisate 1,2-dioxygenase: CHSO_1209.
  L-Aspartate 4-semialdehyde <=> (2S,4S)-4-Hydroxy-2,3,4,5-tetrahydrodipicolinate. L-Aspartate 4-semialdehyde + Pyruvate <=> (2S,4S)-4-Hydroxy-2,3,4,5-tetrahydrodipicolinate + H2O (R10147, EC 4.3.3.7). Catalysed by 4-hydroxy-tetrahydrodipicolinate synthase: CHSO_0984, CHSO_2556.
  3-Hydroxypimeloyl-CoA <=> 3-Oxopimeloyl-CoA. 3-Hydroxypimeloyl-CoA + NAD+ <=> 3-Oxopimeloyl-CoA + NADH + H+ (R05305, EC 1.1.1.35). Catalysed by 3-hydroxyacyl-CoA dehydrogenase: CHSO_2396.
  3-Oxopimeloyl-CoA <=> Glutaryl-CoA. 3-Oxopimeloyl-CoA + CoA <=> Glutaryl-CoA + Acetyl-CoA (R05586, EC 2.3.1.16). Catalysed by acetyl-CoA acyltransferase: CHSO_2394.
  Urea <=> HCO3- + Ammonia. Urea + 2 H2O <=> HCO3- + 2 Ammonia (R13420, EC 3.5.1.5). Catalysed by urease subunit alpha: CHSO_3675; urease subunit beta: CHSO_3676; urease subunit gamma: ureA (CHSO_3677).
  Ammonia <=> L-Glutamine. ATP + L-Glutamate + Ammonia <=> ADP + Orthophosphate + L-Glutamine (R00253, EC 6.3.1.2). Catalysed by glutamine synthetase: CHSO_0349.
  3'-Phosphoadenylyl sulfate <=> Adenylyl sulfate. 3'-Phosphoadenylyl sulfate + H2O <=> Adenylyl sulfate + Orthophosphate (R00508, EC 3.1.3.7). Catalysed by bifunctional oligoribonuclease and PAP phosphatase NrnA: CHSO_4524.
  O-Succinyl-L-homoserine + Hydrogen sulfide <=> L-Homocysteine + Succinate (R01288, EC 2.5.1.-). Catalysed by O-succinylhomoserine sulfhydrylase: CHSO_0009.
  Thiosulfate <=> Sulfite. Thiosulfate + Cyanide ion <=> Sulfite + Thiocyanate (R01931, EC 2.8.1.1). Catalysed by thiosulfate/3-mercaptopyruvate sulfurtransferase: sseA (CHSO_0454); thiosulfate sulfurtransferase: CHSO_1407, CHSO_4820.
  UDP-glucose <=> UDP-glucuronate. UDP-glucose + H2O + 2 NAD+ <=> UDP-glucuronate + 2 NADH + 2 H+ (R00286, EC 1.1.1.22). Catalysed by UDPglucose 6-dehydrogenase: CHSO_0179.
  Ethanol <=> Acetaldehyde. Ethanol + NADP+ <=> Acetaldehyde + NADPH + H+ (R00746, EC 1.1.1.2). Catalysed by alcohol dehydrogenase (NADP+): CHSO_4410.
  Ethanol <=> Acetaldehyde. Ethanol + NAD+ <=> Acetaldehyde + NADH + H+ (R00754, EC 1.1.1.1). Catalysed by alcohol dehydrogenase, propanol-preferring: CHSO_3820.
  D-Fructose 1-phosphate <=> Glycerone phosphate. D-Fructose 1-phosphate <=> Glycerone phosphate + D-Glyceraldehyde (R02568, EC 4.1.2.13). Catalysed by fructose-bisphosphate aldolase, class II: CHSO_0484; fructose-bisphosphate aldolase, class I: CHSO_3393.
  alpha-D-Glucose <=> beta-D-Glucose (R01602, EC 5.1.3.3). Catalysed by aldose 1-epimerase: mro (CHSO_3291).
  beta-D-Glucose <=> D-Glucono-1,5-lactone. beta-D-Glucose + NAD+ <=> D-Glucono-1,5-lactone + NADH + H+ (R01520, EC 1.1.1.47). Catalysed by glucose 1-dehydrogenase: gdhI (CHSO_0978).
  D-Glucono-1,5-lactone <=> D-Gluconic acid. D-Glucono-1,5-lactone + H2O <=> D-Gluconic acid (R01519, EC 3.1.1.17). Catalysed by gluconolactonase: gnl (CHSO_1625).
  beta-D-Glucose <=> D-Glucono-1,5-lactone. beta-D-Glucose + NADP+ <=> D-Glucono-1,5-lactone + NADPH + H+ (R01521, EC 1.1.1.47). Catalysed by glucose 1-dehydrogenase: gdhI.
  beta-D-Glucose <=> beta-D-Glucose 6-phosphate. ATP + beta-D-Glucose <=> ADP + beta-D-Glucose 6-phosphate (R01600, EC 2.7.1.2). Catalysed by glucokinase: glk (CHSO_1497); glucokinase: CHSO_0653.
  alpha-D-Glucose <=> alpha-D-Glucose 6-phosphate. ATP + alpha-D-Glucose <=> ADP + alpha-D-Glucose 6-phosphate (R01786, EC 2.7.1.2). Catalysed by glucokinase: glk; glucokinase: CHSO_0653.
  D-Glucose 1-phosphate <=> alpha-D-Glucose 6-phosphate (R00959, EC 5.4.2.2). Catalysed by phosphoglucomutase: CHSO_2743.
  Cholesterol <=> Cholest-4-en-3-one. Cholesterol + Oxygen <=> Cholest-4-en-3-one + Hydrogen peroxide (R01459, EC 1.1.3.6). Catalysed by cholesterol oxidase: choA (CHSO_0975).
  D-Glucuronate <=> D-Fructuronate (R01482, EC 5.3.1.12). Catalysed by glucuronate isomerase: uxaC.
  Pyridoxamine <=> Pyridoxal. Pyridoxamine + H2O + Oxygen <=> Pyridoxal + Ammonia + Hydrogen peroxide (R01710, EC 1.4.3.5). Catalysed by pyridoxamine 5'-phosphate oxidase: CHSO_4083.
  Pyridoxine <=> Pyridoxal. Pyridoxine + Oxygen <=> Pyridoxal + Hydrogen peroxide (R01711, EC 1.4.3.5). Catalysed by pyridoxamine 5'-phosphate oxidase: CHSO_4083.
  L-Homoserine <=> O-Phospho-L-homoserine. ATP + L-Homoserine <=> ADP + O-Phospho-L-homoserine (R01771, EC 2.7.1.39). Catalysed by homoserine kinase: thrB (CHSO_4219).
  O-Phospho-L-homoserine <=> L-Threonine. O-Phospho-L-homoserine + H2O <=> L-Threonine + Orthophosphate (R01466, EC 4.2.3.1). Catalysed by threonine synthase: thrC (CHSO_4220).
  L-Threonine <=> Glycine. L-Threonine <=> Glycine + Acetaldehyde (R00751, EC 4.1.2.48). Catalysed by threonine aldolase: ltaE (CHSO_2689).
  L-Homoserine <=> L-Aspartate 4-semialdehyde. L-Homoserine + NAD+ <=> L-Aspartate 4-semialdehyde + NADH + H+ (R01773, EC 1.1.1.3). Catalysed by bifunctional aspartokinase / homoserine dehydrogenase 1: CHSO_0010, thrA.
  L-Homoserine <=> L-Aspartate 4-semialdehyde. L-Homoserine + NADP+ <=> L-Aspartate 4-semialdehyde + NADPH + H+ (R01775, EC 1.1.1.3). Catalysed by bifunctional aspartokinase / homoserine dehydrogenase 1: CHSO_0010, thrA.
  L-Homoserine <=> O-Succinyl-L-homoserine. Succinyl-CoA + L-Homoserine <=> CoA + O-Succinyl-L-homoserine (R01777, EC 2.3.1.46). Catalysed by homoserine O-acetyltransferase/O-succinyltransferase: CHSO_0011.
  epsilon-Caprolactone <=> 6-Hydroxyhexanoic acid. epsilon-Caprolactone + H2O <=> 6-Hydroxyhexanoic acid (R03751, EC 3.1.1.17). Catalysed by gluconolactonase: gnl.
  LL-2,6-Diaminoheptanedioate <=> meso-2,6-Diaminoheptanedioate (R02735, EC 5.1.1.7). Catalysed by diaminopimelate epimerase: CHSO_1831.
  meso-2,6-Diaminoheptanedioate <=> L-Lysine. meso-2,6-Diaminoheptanedioate <=> L-Lysine + CO2 (R00451, EC 4.1.1.20). Catalysed by diaminopimelate decarboxylase: CHSO_4814.
  D-Allose 6-phosphate <=> D-Allulose 6-phosphate (R09030, EC 5.3.1.6). Catalysed by ribose 5-phosphate isomerase B: CHSO_0550.
  3-Hydroxy-3-(4-methylpent-3-en-1-yl)glutaryl-CoA <=> 7-Methyl-3-oxo-6-octenoyl-CoA. 3-Hydroxy-3-(4-methylpent-3-en-1-yl)glutaryl-CoA <=> 7-Methyl-3-oxo-6-octenoyl-CoA + Acetate (R08090, EC 4.1.3.4). Catalysed by hydroxymethylglutaryl-CoA lyase: CHSO_0456.
  7-Methyl-3-oxo-6-octenoyl-CoA <=> 5-Methylhex-4-enoyl-CoA + Acetyl-CoA. 7-Methyl-3-oxo-6-octenoyl-CoA + CoA <=> 5-Methylhex-4-enoyl-CoA + Acetyl-CoA (R08091, EC 2.3.1.16). Catalysed by acetyl-CoA acyltransferase: CHSO_2394.
  5-Methyl-3-oxo-4-hexenoyl-CoA <=> 3-Methylcrotonyl-CoA. 5-Methyl-3-oxo-4-hexenoyl-CoA + CoA <=> 3-Methylcrotonyl-CoA + Acetyl-CoA (R08095, EC 2.3.1.16). Catalysed by acetyl-CoA acyltransferase: CHSO_2394.
  O-Phospho-L-serine <=> 3-Phosphonooxypyruvate. O-Phospho-L-serine + 2-Oxoglutarate <=> 3-Phosphonooxypyruvate + L-Glutamate (R04173, EC 2.6.1.52). Catalysed by phosphoserine aminotransferase: CHSO_2253.
  2,3,4,5-Tetrahydrodipicolinate <=> (2S,4S)-4-Hydroxy-2,3,4,5-tetrahydrodipicolinate. 2,3,4,5-Tetrahydrodipicolinate + NAD+ + H2O <=> (2S,4S)-4-Hydroxy-2,3,4,5-tetrahydrodipicolinate + NADH + H+ (R04198, EC 1.17.1.8). Catalysed by 4-hydroxy-tetrahydrodipicolinate reductase: CHSO_1346.
  2,3,4,5-Tetrahydrodipicolinate <=> (2S,4S)-4-Hydroxy-2,3,4,5-tetrahydrodipicolinate. 2,3,4,5-Tetrahydrodipicolinate + NADP+ + H2O <=> (2S,4S)-4-Hydroxy-2,3,4,5-tetrahydrodipicolinate + NADPH + H+ (R04199, EC 1.17.1.8). Catalysed by 4-hydroxy-tetrahydrodipicolinate reductase: CHSO_1346.
  2,3,4,5-Tetrahydrodipicolinate <=> N-Succinyl-2-L-amino-6-oxoheptanedioate. Succinyl-CoA + 2,3,4,5-Tetrahydrodipicolinate + H2O <=> CoA + N-Succinyl-2-L-amino-6-oxoheptanedioate (R04365, EC 2.3.1.117). Catalysed by 2,3,4,5-tetrahydropyridine-2,6-dicarboxylate N-succinyltransferase: dapD (CHSO_2466).
  N-Succinyl-LL-2,6-diaminoheptanedioate <=> N-Succinyl-2-L-amino-6-oxoheptanedioate. N-Succinyl-LL-2,6-diaminoheptanedioate + 2-Oxoglutarate <=> N-Succinyl-2-L-amino-6-oxoheptanedioate + L-Glutamate (R04475, EC 2.6.1.17). Catalysed by acetylornithine/N-succinyldiaminopimelate aminotransferase: argD (CHSO_1868), CHSO_4088.
  Chloroacetaldehyde <=> Chloroacetic acid. Chloroacetaldehyde + NAD+ + H2O <=> Chloroacetic acid + NADH + H+ (R05286, EC 1.2.1.3). Catalysed by aldehyde dehydrogenase (NAD+): ywdH.
  trans-3-Chloro-2-propene-1-ol <=> trans-3-Chloroallyl aldehyde. trans-3-Chloro-2-propene-1-ol + NAD+ <=> trans-3-Chloroallyl aldehyde + NADH + H+ (R05233, EC 1.1.1.1). Catalysed by alcohol dehydrogenase, propanol-preferring: CHSO_3820.
  trans-3-Chloroallyl aldehyde <=> trans-3-Chloroacrylic acid. trans-3-Chloroallyl aldehyde + H2O <=> trans-3-Chloroacrylic acid + 2 H+ (R05237, EC 1.2.1.3). Catalysed by aldehyde dehydrogenase (NAD+): ywdH.
  cis-3-Chloro-2-propene-1-ol <=> cis-3-Chloroallyl aldehyde. cis-3-Chloro-2-propene-1-ol + NAD+ <=> cis-3-Chloroallyl aldehyde + NADH + H+ (R05234, EC 1.1.1.1). Catalysed by alcohol dehydrogenase, propanol-preferring: CHSO_3820.
  cis-3-Chloroallyl aldehyde <=> cis-3-Chloroacrylic acid. cis-3-Chloroallyl aldehyde + H2O <=> cis-3-Chloroacrylic acid + 2 H+ (R05238, EC 1.2.1.3). Catalysed by aldehyde dehydrogenase (NAD+): ywdH.
  Benzoylacetyl-CoA <=> Benzoyl-CoA. Benzoylacetyl-CoA + CoA <=> Benzoyl-CoA + Acetyl-CoA (R05506, EC 2.3.1.16). Catalysed by acetyl-CoA acyltransferase: CHSO_2394.
  D-Mannonate <=> 2-Dehydro-3-deoxy-D-gluconate. D-Mannonate <=> 2-Dehydro-3-deoxy-D-gluconate + H2O (R05606, EC 4.2.1.8). Catalysed by mannonate dehydratase: CHSO_3311.
  1-Hydroxymethylnaphthalene <=> 1-Naphthaldehyde. 1-Hydroxymethylnaphthalene + NAD+ <=> 1-Naphthaldehyde + NADH + H+ (R06917, EC 1.1.1.1). Catalysed by alcohol dehydrogenase, propanol-preferring: CHSO_3820.
  (2-Naphthyl)methanol <=> 2-Naphthaldehyde. (2-Naphthyl)methanol + NAD+ <=> 2-Naphthaldehyde + NADH + H+ (R06927, EC 1.1.1.1). Catalysed by alcohol dehydrogenase, propanol-preferring: CHSO_3820.
  Trinitrotoluene <=> 4-Hydroxylamino-2,6-dinitrotoluene. Trinitrotoluene + 2 NADPH + 2 H+ <=> 4-Hydroxylamino-2,6-dinitrotoluene + 2 NADP+ + H2O (R08014, EC 1.-.-.-). Catalysed by N-ethylmaleimide reductase: CHSO_2172.
  Trinitrotoluene <=> 4-Hydroxylamino-2,6-dinitrotoluene. Trinitrotoluene + 2 NADH + 2 H+ <=> 4-Hydroxylamino-2,6-dinitrotoluene + 2 NAD+ + H2O (R08017, EC 1.-.-.-). Catalysed by N-ethylmaleimide reductase: CHSO_2172.
  Trinitrotoluene <=> 2-Hydroxylamino-4,6-dinitrotoluene. Trinitrotoluene + 2 NADH + 2 H+ <=> 2-Hydroxylamino-4,6-dinitrotoluene + 2 NAD+ + H2O (R08042, EC 1.-.-.-). Catalysed by N-ethylmaleimide reductase: CHSO_2172.
  2-Aminoethylphosphonate <=> Phosphonoacetaldehyde. 2-Aminoethylphosphonate + Oxygen + H2O <=> Phosphonoacetaldehyde + Ammonia + Hydrogen peroxide (R13389, EC 1.5.3.27). Catalysed by 2-(methylaminoethyl)phosphonate oxidase: CHSO_0607.
  3,24-Dioxocholest-4-en-26-oyl-CoA <=> 3-Oxochol-4-en-24-oyl-CoA. 3,24-Dioxocholest-4-en-26-oyl-CoA + CoA <=> 3-Oxochol-4-en-24-oyl-CoA + Propanoyl-CoA (R13467, EC 2.3.1.16). Catalysed by acetyl-CoA acyltransferase: CHSO_2394.
  3,22-Dioxochol-4-en-24-oyl-CoA <=> 3-Oxopregnene-20-carboxyl-CoA. 3,22-Dioxochol-4-en-24-oyl-CoA + CoA <=> 3-Oxopregnene-20-carboxyl-CoA + Acetyl-CoA (R13471, EC 2.3.1.16). Catalysed by acetyl-CoA acyltransferase: CHSO_2394.
  3-[(3aS,4S,5R,7aS)-5-Hydroxy-7a-methyl-1-oxooctahydro-1H-inden-4-yl]-3-oxopropanoyl-CoA <=> (3aS,4S,5R,7aS)-5-Hydroxy-7a-methyl-1-oxooctahydro-1H-indene-4-carboxyl-CoA + Acetyl-CoA. 3-[(3aS,4S,5R,7aS)-5-Hydroxy-7a-methyl-1-oxooctahydro-1H-inden-4-yl]-3-oxopropanoyl-CoA + CoA <=> (3aS,4S,5R,7aS)-5-Hydroxy-7a-methyl-1-oxooctahydro-1H-indene-4-carboxyl-CoA + Acetyl-CoA (R13479, EC 2.3.1.16). Catalysed by acetyl-CoA acyltransferase: CHSO_2394.
  9-Carboxy-6-methyl-3,7-dioxononanoyl-CoA <=> 7-Carboxy-4-methyl-5-oxoheptanoyl-CoA. 9-Carboxy-6-methyl-3,7-dioxononanoyl-CoA + CoA <=> 7-Carboxy-4-methyl-5-oxoheptanoyl-CoA + Acetyl-CoA (R13483, EC 2.3.1.16). Catalysed by acetyl-CoA acyltransferase: CHSO_2394.

Modules complete in this genome:
  Pentose phosphate pathway (Pentose phosphate cycle) (M00004)
  Pentose phosphate pathway, oxidative phase, glucose-6P => ribulose-5P (M00006)
  Pentose phosphate pathway, non-oxidative phase, fructose-6P => ribose-5P (M00007)
  CAM (Crassulacean acid metabolism), dark (M00168)

Related pathways:
  Glycolysis / Gluconeogenesis; Citrate cycle (TCA cycle); Pentose phosphate pathway; Fructose and mannose metabolism; Ascorbate and aldarate metabolism; Purine metabolism; Glycine, serine and threonine metabolism; Lysine biosynthesis; Lysine degradation; Tyrosine metabolism; Phenylalanine metabolism; Benzoate degradation; Inositol phosphate metabolism; Pyruvate metabolism; Chloroalkane and chloroalkene degradation; Naphthalene degradation; Glyoxylate and dicarboxylate metabolism; Nitrotoluene degradation; Styrene degradation; Methane metabolism; Vitamin B6 metabolism; Nicotinate and nicotinamide metabolism; Pinene, camphor and geraniol degradation; Nitrogen metabolism; Sulfur metabolism
